AGORA2 Salmonella enterica subsp enterica serovar Typhi str CR0044: Fatty acid biosynthesis
Organism: Salmonella enterica subsp enterica serovar Typhi str CR0044
3 reactions and 2 genes.

reaction | equation | compartment | EC | gene rule | PMID
3-Hydroxy-OPC4-CoA :NAD+ Oxidoreductase | 3-Hydroxy-OPC4-CoA + NAD+ <-> 3-Oxo-OPC4-CoA + H+ + NADH | cytosol | - | Y3Y_RS0122160 or Y3Y_RS0103385 | -
3-Hydroxy-OPC6-CoA:NAD+ Oxidoreductase | 3-Hydroxy-OPC6-CoA + NAD+ <-> 3-Oxo-OPC6-CoA + H+ + NADH | cytosol | - | Y3Y_RS0103385 or Y3Y_RS0122160 | -
3-Hydroxy-OPC8-CoA:NAD+ Oxidoreductase | 3-Hydroxy-OPC8-CoA + NAD+ <-> 3-Oxo-OPC8-CoA + H+ + NADH | cytosol | - | Y3Y_RS0103385 or Y3Y_RS0122160 | -